One subsystem of EMBL GEMs Lachnospiraceae bacterium KH1P17, a genome-scale metabolic model of Lachnospiraceae bacterium KH1P17: 20 reactions and 31 genes.
The model file names no subsystems; reactions are grouped by the subsystem or pathway that their identifiers have in BiGG, VMH, KEGG or MetaCyc, so a group may be only a fragment of its pathway.

reaction | equation | compartment | EC | gene rule | PMID
Alcohol dehydrogenase (ethanol, NADP) | Ethanol + NADP+ <-> Acetaldehyde + H+ + NADPH | cytosol | 1.1.1.1, 1.1.1.184, 1.1.1.2 | WP_079483980.1 or WP_079484439.1 | -
Enolase | D-Glycerate 2-phosphate <-> H2O + Phosphoenolpyruvate | cytosol | 4.2.1.11 | WP_079483002.1 | -
Pyruvate kinase | ADP + H+ + Phosphoenolpyruvate -> ATP + Pyruvate | cytosol | 2.7.1.40 | WP_079483441.1 or WP_079484697.1 | -
L-lactate dehydrogenase | L-Lactate + NAD+ <-> H+ + NADH + Pyruvate | cytosol | 1.1.1.27 | WP_079483462.1 | -
Phosphoenolpyruvate synthase | ATP + H2O + Pyruvate -> AMP + 2 H+ + Phosphoenolpyruvate + Phosphate | cytosol | 2.7.9.2 | WP_079484644.1 | -
Glucose 6 phosphate isomerase | Beta D glucose 6 phosphate <-> D-Fructose 6-phosphate | cytosol | 5.3.1.9 | WP_079484474.1 | -
Phosphofructokinase | ATP + D-Fructose 6-phosphate -> ADP + D-Fructose 1,6-bisphosphate + H+ | cytosol | 2.7.1.11 | WP_079485956.1 or WP_079486372.1 | -
Fructose-bisphosphate aldolase | D-Fructose 1,6-bisphosphate <-> Dihydroxyacetone phosphate + Glyceraldehyde 3-phosphate | cytosol | 4.1.2.13 | WP_079483074.1 or WP_079484503.1 or WP_079484549.1 | -
Triose-phosphate isomerase | Dihydroxyacetone phosphate <-> Glyceraldehyde 3-phosphate | cytosol | 5.3.1.1 | WP_079482558.1 or WP_079483467.1 | -
Glyceraldehyde-3-phosphate dehydrogenase | Glyceraldehyde 3-phosphate + NAD+ + Phosphate <-> 3-Phospho-D-glyceroyl phosphate + H+ + NADH | cytosol | 1.2.1.59 | WP_027112540.1 | -
Phosphoglycerate kinase | 3-Phospho-D-glycerate + ATP <-> 3-Phospho-D-glyceroyl phosphate + ADP | cytosol | 2.7.2.3 | WP_079483467.1 or WP_079483468.1 | -
Glucose-6-phosphate isomerase | D-Glucose 6-phosphate <-> D-Fructose 6-phosphate | cytosol | 5.3.1.9 | WP_079484474.1 | -
Phosphoglycerate mutase | D-Glycerate 2-phosphate <-> 3-Phospho-D-glycerate | cytosol | 5.4.2.12 | WP_079484470.1 or WP_079485108.1 or WP_079486535.1 | -
Glucose-6-phosphate phosphatase | D-Glucose 6-phosphate + H2O -> D-Glucose + Phosphate | cytosol | 3.1.3.9 | WP_079486010.1 | -
Hexokinase (D-glucose:ATP) | ATP + D-Glucose -> ADP + D-Glucose 6-phosphate + H+ | cytosol | 2.7.1.2 | WP_079482570.1 or WP_079483068.1 or WP_079484579.1 | -
1,4-alpha-glucan branching enzyme (glycogen -> bglycogen) | Glycogen -> Branching glycogen | cytosol | 2.4.1.18 | WP_079485759.1 | -
Glycogen phosphorylase | Branching glycogen + Phosphate -> D-Glucose 1-phosphate | cytosol | 2.4.1.1 | WP_079483187.1 or WP_079486385.1 | -
Glucose-1-phosphate adenylyltransferase | ATP + D-Glucose 1-phosphate + H+ -> ADPglucose + Diphosphate | cytosol | 2.7.7.27 | WP_079482967.1 or WP_079483266.1 | -
Glycogen synthase (ADPGlc) | ADPglucose -> ADP + Glycogen + H+ | cytosol | 2.4.1.21 | WP_079485608.1 or WP_079486508.1 | -
Glycogen phosphorylase | Glycogen + Phosphate -> D-Glucose 1-phosphate | cytosol | - | WP_079483187.1 or WP_079485759.1 or WP_079486385.1 | -

Subsystem: Glycolysis / Gluconeogenesis